Genome-scale model of Yarrowia lipolytica W29 (yhong075-sketch/iyali26_gem): Lysine degradation
Organism: Yarrowia lipolytica
3 reactions and 3 genes.

- NAD + CoA + 2-oxoadipic acid + 2 H+_p+1 → NADH + CO2 + glutaryl-CoA in the mitochondria. 2-oxoadipate dehydrogenase (EC 1.3.8.6), encoded by COBRAProtein984.
- H2O + crotonoyl-CoA ⇌ (S)-3-hydroxybutanoyl-CoA in the mitochondria. crotonyl-CoA hydratase (EC 4.2.1.17), encoded by YALI1_B14044g.
- NAD + (S)-3-hydroxybutanoyl-CoA → NADH + acetoacetyl-CoA in the mitochondria. (S)-3-Hydroxybutanoyl-CoA oxidoreductase (EC 1.1.1.35, 1.1.1.211, 1.1.1.178), encoded by YALI1_C12024g.

Genes: COBRAProtein984, YALI1_B14044g, YALI1_C12024g